HepG2_ecModel_batch (SysBioChalmers/EnzymeConstrained_humanModels): Transport (part 77 of 78)
Organism: an organism or community that the file does not name
16366 reactions and 2061 genes.
The model file names no subsystems; reactions are grouped by the subsystem or pathway that their identifiers have in BiGG, VMH, KEGG or MetaCyc, so a group may be only a fragment of its pathway.

reaction | equation | compartment | EC | gene rule | PMID
HMR_2110_REVNo2: (reversible) (No2) | 2.89352e-08 prot_Q9H4Y5 [extracellular] + pmet_HMR_2110_REV [cytosol] => 17beta-estradiol-2,3-quinone [cytosol] + GSH [cytosol] | several | - | - | -
HMR_2110_REVNo3: (reversible) (No3) | 2.89352e-08 prot_Q99735 [extracellular] + pmet_HMR_2110_REV [cytosol] => 17beta-estradiol-2,3-quinone [cytosol] + GSH [cytosol] | several | - | - | -
HMR_2110_REVNo4: (reversible) (No4) | 2.89352e-08 prot_O43708 [extracellular] + pmet_HMR_2110_REV [cytosol] => 17beta-estradiol-2,3-quinone [cytosol] + GSH [cytosol] | several | - | - | -
HMR_2110_REVNo5: (reversible) (No5) | 2.89352e-08 prot_P09488 [extracellular] + pmet_HMR_2110_REV [cytosol] => 17beta-estradiol-2,3-quinone [cytosol] + GSH [cytosol] | several | - | - | -
HMR_2110_REVNo6: (reversible) (No6) | 2.89352e-08 prot_P21266 [extracellular] + pmet_HMR_2110_REV [cytosol] => 17beta-estradiol-2,3-quinone [cytosol] + GSH [cytosol] | several | - | - | -
HMR_2110_REVNo7: (reversible) (No7) | 2.89352e-08 prot_O14880 [extracellular] + pmet_HMR_2110_REV [cytosol] => 17beta-estradiol-2,3-quinone [cytosol] + GSH [cytosol] | several | - | - | -
HMR_2110_REVNo8: (reversible) (No8) | 2.89352e-08 prot_P78417 [extracellular] + pmet_HMR_2110_REV [cytosol] => 17beta-estradiol-2,3-quinone [cytosol] + GSH [cytosol] | several | - | - | -
HMR_2110_REVNo9: (reversible) (No9) | 2.89352e-08 prot_Q03013 [extracellular] + pmet_HMR_2110_REV [cytosol] => 17beta-estradiol-2,3-quinone [cytosol] + GSH [cytosol] | several | - | - | -
HMR_2110_REVNo10: (reversible) (No10) | 2.89352e-08 prot_O15217 [extracellular] + pmet_HMR_2110_REV [cytosol] => 17beta-estradiol-2,3-quinone [cytosol] + GSH [cytosol] | several | - | - | -
HMR_2110_REVNo11: (reversible) (No11) | 2.89352e-08 prot_Q9Y2Q3 [extracellular] + pmet_HMR_2110_REV [cytosol] => 17beta-estradiol-2,3-quinone [cytosol] + GSH [cytosol] | several | - | - | -
HMR_2110_REVNo12: (reversible) (No12) | 2.89352e-08 prot_P28161 [extracellular] + pmet_HMR_2110_REV [cytosol] => 17beta-estradiol-2,3-quinone [cytosol] + GSH [cytosol] | several | - | - | -
HMR_2110_REVNo13: (reversible) (No13) | 2.89352e-08 prot_P08263 [extracellular] + pmet_HMR_2110_REV [cytosol] => 17beta-estradiol-2,3-quinone [cytosol] + GSH [cytosol] | several | - | - | -
HMR_2110_REVNo14: (reversible) (No14) | 2.89352e-08 prot_P09210 [extracellular] + pmet_HMR_2110_REV [cytosol] => 17beta-estradiol-2,3-quinone [cytosol] + GSH [cytosol] | several | - | - | -
HMR_2111_REVNo1: (reversible) (No1) | 2.89352e-08 prot_P10620 [extracellular] + pmet_HMR_2111_REV [mitochondria] => 17beta-estradiol-2,3-quinone [mitochondria] + GSH [mitochondria] | several | - | - | -
HMR_2111_REVNo2: (reversible) (No2) | 2.89352e-08 prot_Q9H4Y5 [extracellular] + pmet_HMR_2111_REV [mitochondria] => 17beta-estradiol-2,3-quinone [mitochondria] + GSH [mitochondria] | several | - | - | -
HMR_2111_REVNo3: (reversible) (No3) | 2.89352e-08 prot_Q99735 [extracellular] + pmet_HMR_2111_REV [mitochondria] => 17beta-estradiol-2,3-quinone [mitochondria] + GSH [mitochondria] | several | - | - | -
HMR_2111_REVNo4: (reversible) (No4) | 2.89352e-08 prot_O43708 [extracellular] + pmet_HMR_2111_REV [mitochondria] => 17beta-estradiol-2,3-quinone [mitochondria] + GSH [mitochondria] | several | - | - | -
HMR_2111_REVNo5: (reversible) (No5) | 2.89352e-08 prot_P09488 [extracellular] + pmet_HMR_2111_REV [mitochondria] => 17beta-estradiol-2,3-quinone [mitochondria] + GSH [mitochondria] | several | - | - | -
HMR_2111_REVNo6: (reversible) (No6) | 2.89352e-08 prot_P21266 [extracellular] + pmet_HMR_2111_REV [mitochondria] => 17beta-estradiol-2,3-quinone [mitochondria] + GSH [mitochondria] | several | - | - | -
HMR_2111_REVNo7: (reversible) (No7) | 2.89352e-08 prot_O14880 [extracellular] + pmet_HMR_2111_REV [mitochondria] => 17beta-estradiol-2,3-quinone [mitochondria] + GSH [mitochondria] | several | - | - | -
HMR_2111_REVNo8: (reversible) (No8) | 2.89352e-08 prot_P78417 [extracellular] + pmet_HMR_2111_REV [mitochondria] => 17beta-estradiol-2,3-quinone [mitochondria] + GSH [mitochondria] | several | - | - | -
HMR_2111_REVNo9: (reversible) (No9) | 2.89352e-08 prot_Q03013 [extracellular] + pmet_HMR_2111_REV [mitochondria] => 17beta-estradiol-2,3-quinone [mitochondria] + GSH [mitochondria] | several | - | - | -
HMR_2111_REVNo10: (reversible) (No10) | 2.89352e-08 prot_O15217 [extracellular] + pmet_HMR_2111_REV [mitochondria] => 17beta-estradiol-2,3-quinone [mitochondria] + GSH [mitochondria] | several | - | - | -
HMR_2111_REVNo11: (reversible) (No11) | 2.89352e-08 prot_Q9Y2Q3 [extracellular] + pmet_HMR_2111_REV [mitochondria] => 17beta-estradiol-2,3-quinone [mitochondria] + GSH [mitochondria] | several | - | - | -
HMR_2111_REVNo12: (reversible) (No12) | 2.89352e-08 prot_P28161 [extracellular] + pmet_HMR_2111_REV [mitochondria] => 17beta-estradiol-2,3-quinone [mitochondria] + GSH [mitochondria] | several | - | - | -
HMR_2111_REVNo13: (reversible) (No13) | 2.89352e-08 prot_P08263 [extracellular] + pmet_HMR_2111_REV [mitochondria] => 17beta-estradiol-2,3-quinone [mitochondria] + GSH [mitochondria] | several | - | - | -
HMR_2111_REVNo14: (reversible) (No14) | 2.89352e-08 prot_P09210 [extracellular] + pmet_HMR_2111_REV [mitochondria] => 17beta-estradiol-2,3-quinone [mitochondria] + GSH [mitochondria] | several | - | - | -
HMR_2112_REVNo1: (reversible) (No1) | 2.89352e-08 prot_P10620 [extracellular] + pmet_HMR_2112_REV [endoplasmic reticulum] => 17beta-estradiol-2,3-quinone [endoplasmic reticulum] + GSH [endoplasmic reticulum] | several | - | - | -
HMR_2112_REVNo2: (reversible) (No2) | 2.89352e-08 prot_Q9H4Y5 [extracellular] + pmet_HMR_2112_REV [endoplasmic reticulum] => 17beta-estradiol-2,3-quinone [endoplasmic reticulum] + GSH [endoplasmic reticulum] | several | - | - | -
HMR_2112_REVNo3: (reversible) (No3) | 2.89352e-08 prot_Q99735 [extracellular] + pmet_HMR_2112_REV [endoplasmic reticulum] => 17beta-estradiol-2,3-quinone [endoplasmic reticulum] + GSH [endoplasmic reticulum] | several | - | - | -
HMR_2112_REVNo4: (reversible) (No4) | 2.89352e-08 prot_O43708 [extracellular] + pmet_HMR_2112_REV [endoplasmic reticulum] => 17beta-estradiol-2,3-quinone [endoplasmic reticulum] + GSH [endoplasmic reticulum] | several | - | - | -
HMR_2112_REVNo5: (reversible) (No5) | 2.89352e-08 prot_P09488 [extracellular] + pmet_HMR_2112_REV [endoplasmic reticulum] => 17beta-estradiol-2,3-quinone [endoplasmic reticulum] + GSH [endoplasmic reticulum] | several | - | - | -
HMR_2112_REVNo6: (reversible) (No6) | 2.89352e-08 prot_P21266 [extracellular] + pmet_HMR_2112_REV [endoplasmic reticulum] => 17beta-estradiol-2,3-quinone [endoplasmic reticulum] + GSH [endoplasmic reticulum] | several | - | - | -
HMR_2112_REVNo7: (reversible) (No7) | 2.89352e-08 prot_O14880 [extracellular] + pmet_HMR_2112_REV [endoplasmic reticulum] => 17beta-estradiol-2,3-quinone [endoplasmic reticulum] + GSH [endoplasmic reticulum] | several | - | - | -
HMR_2112_REVNo8: (reversible) (No8) | 2.89352e-08 prot_P78417 [extracellular] + pmet_HMR_2112_REV [endoplasmic reticulum] => 17beta-estradiol-2,3-quinone [endoplasmic reticulum] + GSH [endoplasmic reticulum] | several | - | - | -
HMR_2112_REVNo9: (reversible) (No9) | 2.89352e-08 prot_Q03013 [extracellular] + pmet_HMR_2112_REV [endoplasmic reticulum] => 17beta-estradiol-2,3-quinone [endoplasmic reticulum] + GSH [endoplasmic reticulum] | several | - | - | -
HMR_2112_REVNo10: (reversible) (No10) | 2.89352e-08 prot_O15217 [extracellular] + pmet_HMR_2112_REV [endoplasmic reticulum] => 17beta-estradiol-2,3-quinone [endoplasmic reticulum] + GSH [endoplasmic reticulum] | several | - | - | -
HMR_2112_REVNo11: (reversible) (No11) | 2.89352e-08 prot_Q9Y2Q3 [extracellular] + pmet_HMR_2112_REV [endoplasmic reticulum] => 17beta-estradiol-2,3-quinone [endoplasmic reticulum] + GSH [endoplasmic reticulum] | several | - | - | -
HMR_2112_REVNo12: (reversible) (No12) | 2.89352e-08 prot_P28161 [extracellular] + pmet_HMR_2112_REV [endoplasmic reticulum] => 17beta-estradiol-2,3-quinone [endoplasmic reticulum] + GSH [endoplasmic reticulum] | several | - | - | -
HMR_2112_REVNo13: (reversible) (No13) | 2.89352e-08 prot_P08263 [extracellular] + pmet_HMR_2112_REV [endoplasmic reticulum] => 17beta-estradiol-2,3-quinone [endoplasmic reticulum] + GSH [endoplasmic reticulum] | several | - | - | -
HMR_2112_REVNo14: (reversible) (No14) | 2.89352e-08 prot_P09210 [extracellular] + pmet_HMR_2112_REV [endoplasmic reticulum] => 17beta-estradiol-2,3-quinone [endoplasmic reticulum] + GSH [endoplasmic reticulum] | several | - | - | -
HMR_2113_REVNo1: (reversible) (No1) | 2.89352e-08 prot_P10620 [extracellular] + pmet_HMR_2113_REV [peroxisome] => 17beta-estradiol-2,3-quinone [peroxisome] + GSH [peroxisome] | several | - | - | -
HMR_2113_REVNo2: (reversible) (No2) | 2.89352e-08 prot_Q9H4Y5 [extracellular] + pmet_HMR_2113_REV [peroxisome] => 17beta-estradiol-2,3-quinone [peroxisome] + GSH [peroxisome] | several | - | - | -
HMR_2113_REVNo3: (reversible) (No3) | 2.89352e-08 prot_Q99735 [extracellular] + pmet_HMR_2113_REV [peroxisome] => 17beta-estradiol-2,3-quinone [peroxisome] + GSH [peroxisome] | several | - | - | -
HMR_2113_REVNo4: (reversible) (No4) | 2.89352e-08 prot_O43708 [extracellular] + pmet_HMR_2113_REV [peroxisome] => 17beta-estradiol-2,3-quinone [peroxisome] + GSH [peroxisome] | several | - | - | -
HMR_2113_REVNo5: (reversible) (No5) | 2.89352e-08 prot_P09488 [extracellular] + pmet_HMR_2113_REV [peroxisome] => 17beta-estradiol-2,3-quinone [peroxisome] + GSH [peroxisome] | several | - | - | -
HMR_2113_REVNo6: (reversible) (No6) | 2.89352e-08 prot_P21266 [extracellular] + pmet_HMR_2113_REV [peroxisome] => 17beta-estradiol-2,3-quinone [peroxisome] + GSH [peroxisome] | several | - | - | -
HMR_2113_REVNo7: (reversible) (No7) | 2.89352e-08 prot_O14880 [extracellular] + pmet_HMR_2113_REV [peroxisome] => 17beta-estradiol-2,3-quinone [peroxisome] + GSH [peroxisome] | several | - | - | -
HMR_2113_REVNo8: (reversible) (No8) | 2.89352e-08 prot_P78417 [extracellular] + pmet_HMR_2113_REV [peroxisome] => 17beta-estradiol-2,3-quinone [peroxisome] + GSH [peroxisome] | several | - | - | -
HMR_2113_REVNo9: (reversible) (No9) | 2.89352e-08 prot_Q03013 [extracellular] + pmet_HMR_2113_REV [peroxisome] => 17beta-estradiol-2,3-quinone [peroxisome] + GSH [peroxisome] | several | - | - | -
HMR_2113_REVNo10: (reversible) (No10) | 2.89352e-08 prot_O15217 [extracellular] + pmet_HMR_2113_REV [peroxisome] => 17beta-estradiol-2,3-quinone [peroxisome] + GSH [peroxisome] | several | - | - | -
HMR_2113_REVNo11: (reversible) (No11) | 2.89352e-08 prot_Q9Y2Q3 [extracellular] + pmet_HMR_2113_REV [peroxisome] => 17beta-estradiol-2,3-quinone [peroxisome] + GSH [peroxisome] | several | - | - | -
HMR_2113_REVNo12: (reversible) (No12) | 2.89352e-08 prot_P28161 [extracellular] + pmet_HMR_2113_REV [peroxisome] => 17beta-estradiol-2,3-quinone [peroxisome] + GSH [peroxisome] | several | - | - | -
HMR_2113_REVNo13: (reversible) (No13) | 2.89352e-08 prot_P08263 [extracellular] + pmet_HMR_2113_REV [peroxisome] => 17beta-estradiol-2,3-quinone [peroxisome] + GSH [peroxisome] | several | - | - | -
HMR_2113_REVNo14: (reversible) (No14) | 2.89352e-08 prot_P09210 [extracellular] + pmet_HMR_2113_REV [peroxisome] => 17beta-estradiol-2,3-quinone [peroxisome] + GSH [peroxisome] | several | - | - | -
HMR_1367_REVNo1: (reversible) (No1) | 2.89352e-08 prot_P10620 [extracellular] + pmet_HMR_1367_REV [cytosol] => GSH [cytosol] + prostaglandin J2 [cytosol] | several | - | - | -
HMR_1367_REVNo2: (reversible) (No2) | 2.89352e-08 prot_Q9H4Y5 [extracellular] + pmet_HMR_1367_REV [cytosol] => GSH [cytosol] + prostaglandin J2 [cytosol] | several | - | - | -
HMR_1367_REVNo3: (reversible) (No3) | 2.89352e-08 prot_Q99735 [extracellular] + pmet_HMR_1367_REV [cytosol] => GSH [cytosol] + prostaglandin J2 [cytosol] | several | - | - | -
HMR_1367_REVNo4: (reversible) (No4) | 2.89352e-08 prot_O43708 [extracellular] + pmet_HMR_1367_REV [cytosol] => GSH [cytosol] + prostaglandin J2 [cytosol] | several | - | - | -
HMR_1367_REVNo5: (reversible) (No5) | 2.89352e-08 prot_P09488 [extracellular] + pmet_HMR_1367_REV [cytosol] => GSH [cytosol] + prostaglandin J2 [cytosol] | several | - | - | -
HMR_1367_REVNo6: (reversible) (No6) | 2.89352e-08 prot_P21266 [extracellular] + pmet_HMR_1367_REV [cytosol] => GSH [cytosol] + prostaglandin J2 [cytosol] | several | - | - | -
HMR_1367_REVNo7: (reversible) (No7) | 2.89352e-08 prot_O14880 [extracellular] + pmet_HMR_1367_REV [cytosol] => GSH [cytosol] + prostaglandin J2 [cytosol] | several | - | - | -
HMR_1367_REVNo8: (reversible) (No8) | 2.89352e-08 prot_P78417 [extracellular] + pmet_HMR_1367_REV [cytosol] => GSH [cytosol] + prostaglandin J2 [cytosol] | several | - | - | -
HMR_1367_REVNo9: (reversible) (No9) | 2.89352e-08 prot_Q03013 [extracellular] + pmet_HMR_1367_REV [cytosol] => GSH [cytosol] + prostaglandin J2 [cytosol] | several | - | - | -
HMR_1367_REVNo10: (reversible) (No10) | 2.89352e-08 prot_O15217 [extracellular] + pmet_HMR_1367_REV [cytosol] => GSH [cytosol] + prostaglandin J2 [cytosol] | several | - | - | -
HMR_1367_REVNo12: (reversible) (No12) | 2.89352e-08 prot_Q9Y2Q3 [extracellular] + pmet_HMR_1367_REV [cytosol] => GSH [cytosol] + prostaglandin J2 [cytosol] | several | - | - | -
HMR_1367_REVNo13: (reversible) (No13) | 2.89352e-08 prot_P28161 [extracellular] + pmet_HMR_1367_REV [cytosol] => GSH [cytosol] + prostaglandin J2 [cytosol] | several | - | - | -
HMR_1367_REVNo14: (reversible) (No14) | 2.89352e-08 prot_P08263 [extracellular] + pmet_HMR_1367_REV [cytosol] => GSH [cytosol] + prostaglandin J2 [cytosol] | several | - | - | -
HMR_1367_REVNo15: (reversible) (No15) | 2.89352e-08 prot_P09210 [extracellular] + pmet_HMR_1367_REV [cytosol] => GSH [cytosol] + prostaglandin J2 [cytosol] | several | - | - | -
HMR_1370_REVNo1: (reversible) (No1) | 2.89352e-08 prot_P10620 [extracellular] + pmet_HMR_1370_REV [cytosol] => GSH [cytosol] + prostaglandin A2 [cytosol] | several | - | - | -
HMR_1370_REVNo2: (reversible) (No2) | 2.89352e-08 prot_Q9H4Y5 [extracellular] + pmet_HMR_1370_REV [cytosol] => GSH [cytosol] + prostaglandin A2 [cytosol] | several | - | - | -
HMR_1370_REVNo3: (reversible) (No3) | 2.89352e-08 prot_Q99735 [extracellular] + pmet_HMR_1370_REV [cytosol] => GSH [cytosol] + prostaglandin A2 [cytosol] | several | - | - | -
HMR_1370_REVNo4: (reversible) (No4) | 2.89352e-08 prot_O43708 [extracellular] + pmet_HMR_1370_REV [cytosol] => GSH [cytosol] + prostaglandin A2 [cytosol] | several | - | - | -
HMR_1370_REVNo5: (reversible) (No5) | 2.89352e-08 prot_P09488 [extracellular] + pmet_HMR_1370_REV [cytosol] => GSH [cytosol] + prostaglandin A2 [cytosol] | several | - | - | -
HMR_1370_REVNo6: (reversible) (No6) | 2.89352e-08 prot_P21266 [extracellular] + pmet_HMR_1370_REV [cytosol] => GSH [cytosol] + prostaglandin A2 [cytosol] | several | - | - | -
HMR_1370_REVNo7: (reversible) (No7) | 2.89352e-08 prot_O14880 [extracellular] + pmet_HMR_1370_REV [cytosol] => GSH [cytosol] + prostaglandin A2 [cytosol] | several | - | - | -
HMR_1370_REVNo8: (reversible) (No8) | 2.89352e-08 prot_P78417 [extracellular] + pmet_HMR_1370_REV [cytosol] => GSH [cytosol] + prostaglandin A2 [cytosol] | several | - | - | -
HMR_1370_REVNo9: (reversible) (No9) | 2.89352e-08 prot_Q03013 [extracellular] + pmet_HMR_1370_REV [cytosol] => GSH [cytosol] + prostaglandin A2 [cytosol] | several | - | - | -
HMR_1370_REVNo10: (reversible) (No10) | 2.89352e-08 prot_O15217 [extracellular] + pmet_HMR_1370_REV [cytosol] => GSH [cytosol] + prostaglandin A2 [cytosol] | several | - | - | -
HMR_1370_REVNo11: (reversible) (No11) | 2.89352e-08 prot_Q9Y2Q3 [extracellular] + pmet_HMR_1370_REV [cytosol] => GSH [cytosol] + prostaglandin A2 [cytosol] | several | - | - | -
HMR_1370_REVNo12: (reversible) (No12) | 2.89352e-08 prot_P28161 [extracellular] + pmet_HMR_1370_REV [cytosol] => GSH [cytosol] + prostaglandin A2 [cytosol] | several | - | - | -
HMR_1370_REVNo13: (reversible) (No13) | 2.89352e-08 prot_P08263 [extracellular] + pmet_HMR_1370_REV [cytosol] => GSH [cytosol] + prostaglandin A2 [cytosol] | several | - | - | -
HMR_1370_REVNo14: (reversible) (No14) | 2.89352e-08 prot_P09210 [extracellular] + pmet_HMR_1370_REV [cytosol] => GSH [cytosol] + prostaglandin A2 [cytosol] | several | - | - | -
HMR_1379_REVNo1: (reversible) (No1) | 2.89352e-08 prot_P10620 [extracellular] + pmet_HMR_1379_REV [cytosol] => delta-12-prostaglandin J2 [cytosol] + GSH [cytosol] | several | - | - | -
HMR_1379_REVNo2: (reversible) (No2) | 2.89352e-08 prot_Q9H4Y5 [extracellular] + pmet_HMR_1379_REV [cytosol] => delta-12-prostaglandin J2 [cytosol] + GSH [cytosol] | several | - | - | -
HMR_1379_REVNo3: (reversible) (No3) | 2.89352e-08 prot_Q99735 [extracellular] + pmet_HMR_1379_REV [cytosol] => delta-12-prostaglandin J2 [cytosol] + GSH [cytosol] | several | - | - | -
HMR_1379_REVNo4: (reversible) (No4) | 2.89352e-08 prot_O43708 [extracellular] + pmet_HMR_1379_REV [cytosol] => delta-12-prostaglandin J2 [cytosol] + GSH [cytosol] | several | - | - | -
HMR_1379_REVNo5: (reversible) (No5) | 2.89352e-08 prot_P09488 [extracellular] + pmet_HMR_1379_REV [cytosol] => delta-12-prostaglandin J2 [cytosol] + GSH [cytosol] | several | - | - | -
HMR_1379_REVNo6: (reversible) (No6) | 2.89352e-08 prot_P21266 [extracellular] + pmet_HMR_1379_REV [cytosol] => delta-12-prostaglandin J2 [cytosol] + GSH [cytosol] | several | - | - | -
HMR_1379_REVNo7: (reversible) (No7) | 2.89352e-08 prot_O14880 [extracellular] + pmet_HMR_1379_REV [cytosol] => delta-12-prostaglandin J2 [cytosol] + GSH [cytosol] | several | - | - | -
HMR_1379_REVNo8: (reversible) (No8) | 2.89352e-08 prot_P78417 [extracellular] + pmet_HMR_1379_REV [cytosol] => delta-12-prostaglandin J2 [cytosol] + GSH [cytosol] | several | - | - | -
HMR_1379_REVNo9: (reversible) (No9) | 2.89352e-08 prot_Q03013 [extracellular] + pmet_HMR_1379_REV [cytosol] => delta-12-prostaglandin J2 [cytosol] + GSH [cytosol] | several | - | - | -
HMR_1379_REVNo10: (reversible) (No10) | 2.89352e-08 prot_O15217 [extracellular] + pmet_HMR_1379_REV [cytosol] => delta-12-prostaglandin J2 [cytosol] + GSH [cytosol] | several | - | - | -
HMR_1379_REVNo11: (reversible) (No11) | 2.89352e-08 prot_Q9Y2Q3 [extracellular] + pmet_HMR_1379_REV [cytosol] => delta-12-prostaglandin J2 [cytosol] + GSH [cytosol] | several | - | - | -
HMR_1379_REVNo12: (reversible) (No12) | 2.89352e-08 prot_P28161 [extracellular] + pmet_HMR_1379_REV [cytosol] => delta-12-prostaglandin J2 [cytosol] + GSH [cytosol] | several | - | - | -
HMR_1379_REVNo13: (reversible) (No13) | 2.89352e-08 prot_P08263 [extracellular] + pmet_HMR_1379_REV [cytosol] => delta-12-prostaglandin J2 [cytosol] + GSH [cytosol] | several | - | - | -
HMR_1379_REVNo14: (reversible) (No14) | 2.89352e-08 prot_P09210 [extracellular] + pmet_HMR_1379_REV [cytosol] => delta-12-prostaglandin J2 [cytosol] + GSH [cytosol] | several | - | - | -
HMR_1384_REVNo1: (reversible) (No1) | 2.89352e-08 prot_P10620 [extracellular] + pmet_HMR_1384_REV [cytosol] => 9-deoxy-delta12-PGD2 [cytosol] + GSH [cytosol] | several | - | - | -
HMR_1384_REVNo2: (reversible) (No2) | 2.89352e-08 prot_Q9H4Y5 [extracellular] + pmet_HMR_1384_REV [cytosol] => 9-deoxy-delta12-PGD2 [cytosol] + GSH [cytosol] | several | - | - | -
HMR_1384_REVNo3: (reversible) (No3) | 2.89352e-08 prot_Q99735 [extracellular] + pmet_HMR_1384_REV [cytosol] => 9-deoxy-delta12-PGD2 [cytosol] + GSH [cytosol] | several | - | - | -
HMR_1384_REVNo4: (reversible) (No4) | 2.89352e-08 prot_O43708 [extracellular] + pmet_HMR_1384_REV [cytosol] => 9-deoxy-delta12-PGD2 [cytosol] + GSH [cytosol] | several | - | - | -
HMR_1384_REVNo5: (reversible) (No5) | 2.89352e-08 prot_P09488 [extracellular] + pmet_HMR_1384_REV [cytosol] => 9-deoxy-delta12-PGD2 [cytosol] + GSH [cytosol] | several | - | - | -
HMR_1384_REVNo6: (reversible) (No6) | 2.89352e-08 prot_P21266 [extracellular] + pmet_HMR_1384_REV [cytosol] => 9-deoxy-delta12-PGD2 [cytosol] + GSH [cytosol] | several | - | - | -
HMR_1384_REVNo7: (reversible) (No7) | 2.89352e-08 prot_O14880 [extracellular] + pmet_HMR_1384_REV [cytosol] => 9-deoxy-delta12-PGD2 [cytosol] + GSH [cytosol] | several | - | - | -
HMR_1384_REVNo8: (reversible) (No8) | 2.89352e-08 prot_P78417 [extracellular] + pmet_HMR_1384_REV [cytosol] => 9-deoxy-delta12-PGD2 [cytosol] + GSH [cytosol] | several | - | - | -
HMR_1384_REVNo9: (reversible) (No9) | 2.89352e-08 prot_Q03013 [extracellular] + pmet_HMR_1384_REV [cytosol] => 9-deoxy-delta12-PGD2 [cytosol] + GSH [cytosol] | several | - | - | -
HMR_1384_REVNo10: (reversible) (No10) | 2.89352e-08 prot_O15217 [extracellular] + pmet_HMR_1384_REV [cytosol] => 9-deoxy-delta12-PGD2 [cytosol] + GSH [cytosol] | several | - | - | -
HMR_1384_REVNo11: (reversible) (No11) | 2.89352e-08 prot_Q9Y2Q3 [extracellular] + pmet_HMR_1384_REV [cytosol] => 9-deoxy-delta12-PGD2 [cytosol] + GSH [cytosol] | several | - | - | -
HMR_1384_REVNo12: (reversible) (No12) | 2.89352e-08 prot_P28161 [extracellular] + pmet_HMR_1384_REV [cytosol] => 9-deoxy-delta12-PGD2 [cytosol] + GSH [cytosol] | several | - | - | -
HMR_1384_REVNo13: (reversible) (No13) | 2.89352e-08 prot_P08263 [extracellular] + pmet_HMR_1384_REV [cytosol] => 9-deoxy-delta12-PGD2 [cytosol] + GSH [cytosol] | several | - | - | -
HMR_1384_REVNo14: (reversible) (No14) | 2.89352e-08 prot_P09210 [extracellular] + pmet_HMR_1384_REV [cytosol] => 9-deoxy-delta12-PGD2 [cytosol] + GSH [cytosol] | several | - | - | -
HMR_1398_REVNo1: (reversible) (No1) | 2.89352e-08 prot_P10620 [extracellular] + pmet_HMR_1398_REV [cytosol] => GSH [cytosol] + prostaglandin A1 [cytosol] | several | - | - | -
HMR_1398_REVNo2: (reversible) (No2) | 2.89352e-08 prot_Q9H4Y5 [extracellular] + pmet_HMR_1398_REV [cytosol] => GSH [cytosol] + prostaglandin A1 [cytosol] | several | - | - | -
HMR_1398_REVNo3: (reversible) (No3) | 2.89352e-08 prot_Q99735 [extracellular] + pmet_HMR_1398_REV [cytosol] => GSH [cytosol] + prostaglandin A1 [cytosol] | several | - | - | -
HMR_1398_REVNo4: (reversible) (No4) | 2.89352e-08 prot_O43708 [extracellular] + pmet_HMR_1398_REV [cytosol] => GSH [cytosol] + prostaglandin A1 [cytosol] | several | - | - | -
HMR_1398_REVNo5: (reversible) (No5) | 2.89352e-08 prot_P09488 [extracellular] + pmet_HMR_1398_REV [cytosol] => GSH [cytosol] + prostaglandin A1 [cytosol] | several | - | - | -
HMR_1398_REVNo6: (reversible) (No6) | 2.89352e-08 prot_P21266 [extracellular] + pmet_HMR_1398_REV [cytosol] => GSH [cytosol] + prostaglandin A1 [cytosol] | several | - | - | -
HMR_1398_REVNo7: (reversible) (No7) | 2.89352e-08 prot_O14880 [extracellular] + pmet_HMR_1398_REV [cytosol] => GSH [cytosol] + prostaglandin A1 [cytosol] | several | - | - | -
HMR_1398_REVNo8: (reversible) (No8) | 2.89352e-08 prot_P78417 [extracellular] + pmet_HMR_1398_REV [cytosol] => GSH [cytosol] + prostaglandin A1 [cytosol] | several | - | - | -
HMR_1398_REVNo9: (reversible) (No9) | 2.89352e-08 prot_Q03013 [extracellular] + pmet_HMR_1398_REV [cytosol] => GSH [cytosol] + prostaglandin A1 [cytosol] | several | - | - | -
HMR_1398_REVNo10: (reversible) (No10) | 2.89352e-08 prot_O15217 [extracellular] + pmet_HMR_1398_REV [cytosol] => GSH [cytosol] + prostaglandin A1 [cytosol] | several | - | - | -
HMR_1398_REVNo11: (reversible) (No11) | 2.89352e-08 prot_Q9Y2Q3 [extracellular] + pmet_HMR_1398_REV [cytosol] => GSH [cytosol] + prostaglandin A1 [cytosol] | several | - | - | -
HMR_1398_REVNo12: (reversible) (No12) | 2.89352e-08 prot_P28161 [extracellular] + pmet_HMR_1398_REV [cytosol] => GSH [cytosol] + prostaglandin A1 [cytosol] | several | - | - | -
HMR_1398_REVNo13: (reversible) (No13) | 2.89352e-08 prot_P08263 [extracellular] + pmet_HMR_1398_REV [cytosol] => GSH [cytosol] + prostaglandin A1 [cytosol] | several | - | - | -
HMR_1398_REVNo14: (reversible) (No14) | 2.89352e-08 prot_P09210 [extracellular] + pmet_HMR_1398_REV [cytosol] => GSH [cytosol] + prostaglandin A1 [cytosol] | several | - | - | -
HMR_1619_REVNo2: (reversible) (No2) | 0.000231481 prot_O14975 [extracellular] + pmet_HMR_1619_REV [endoplasmic reticulum] => 3alpha,7alpha,12alpha-trihydroxy-5beta-cholestanate [cytosol] | several | - | - | -
HMR_1620_REVNo2: (reversible) (No2) | 0.000231481 prot_O14975 [extracellular] + pmet_HMR_1620_REV [mitochondria] => 3alpha,7alpha,12alpha-trihydroxy-5beta-cholestanate [cytosol] | several | - | - | -
HMR_1694_REVNo1: (reversible) (No1) | 1.87688e-05 prot_P09110 [extracellular] + pmet_HMR_1694_REV [mitochondria] => 3alpha,7alpha-dihydroxy-5beta-cholestanate [cytosol] | several | - | - | -
HMR_1694_REVNo2: (reversible) (No2) | 1.87688e-05 prot_P55084 [extracellular] + pmet_HMR_1694_REV [mitochondria] => 3alpha,7alpha-dihydroxy-5beta-cholestanate [cytosol] | several | - | - | -
HMR_1694_REVNo4: (reversible) (No4) | 1.87688e-05 prot_P42765 [extracellular] + pmet_HMR_1694_REV [mitochondria] => 3alpha,7alpha-dihydroxy-5beta-cholestanate [cytosol] | several | - | - | -
HMR_1726_REVNo2: (reversible) (No2) | 0.00957854 prot_O14975 [extracellular] + pmet_HMR_1726_REV [cytosol] => AMP [cytosol] + chenodeoxycholoyl-CoA [cytosol] + PPi [cytosol] | several | - | - | -
HMR_1727_REVNo2: (reversible) (No2) | 0.00957854 prot_O14975 [extracellular] + pmet_HMR_1727_REV [endoplasmic reticulum] => AMP [endoplasmic reticulum] + chenodeoxycholoyl-CoA [endoplasmic reticulum] + PPi [endoplasmic reticulum] | several | - | - | -
HMR_1832_REVNo2: (reversible) (No2) | 0.000231481 prot_O14975 [extracellular] + pmet_HMR_1832_REV [cytosol] => 3alpha,12alpha-dihydroxy-5beta-cholanate [cytosol] + ATP [cytosol] + CoA [cytosol] | several | - | - | -
HMR_1833_REVNo2: (reversible) (No2) | 0.000231481 prot_O14975 [extracellular] + pmet_HMR_1833_REV [endoplasmic reticulum] => 3alpha,12alpha-dihydroxy-5beta-cholanate [endoplasmic reticulum] + ATP [endoplasmic reticulum] + CoA [endoplasmic reticulum] | several | - | - | -
HMR_6995_REVNo1: (reversible) (No1) | 2.02758e-07 prot_P10620 [extracellular] + pmet_HMR_6995_REV [cytosol] => 4,5-dihydro-4-hydroxy-5-S-glutathionyl-benzo[a]pyrene [cytosol] | several | - | - | -
HMR_6995_REVNo2: (reversible) (No2) | 2.02758e-07 prot_Q9H4Y5 [extracellular] + pmet_HMR_6995_REV [cytosol] => 4,5-dihydro-4-hydroxy-5-S-glutathionyl-benzo[a]pyrene [cytosol] | several | - | - | -
HMR_6995_REVNo3: (reversible) (No3) | 2.02758e-07 prot_Q99735 [extracellular] + pmet_HMR_6995_REV [cytosol] => 4,5-dihydro-4-hydroxy-5-S-glutathionyl-benzo[a]pyrene [cytosol] | several | - | - | -
HMR_6995_REVNo4: (reversible) (No4) | 2.02758e-07 prot_P09488 [extracellular] + pmet_HMR_6995_REV [cytosol] => 4,5-dihydro-4-hydroxy-5-S-glutathionyl-benzo[a]pyrene [cytosol] | several | - | - | -
HMR_6995_REVNo5: (reversible) (No5) | 2.02758e-07 prot_P21266 [extracellular] + pmet_HMR_6995_REV [cytosol] => 4,5-dihydro-4-hydroxy-5-S-glutathionyl-benzo[a]pyrene [cytosol] | several | - | - | -
HMR_6995_REVNo6: (reversible) (No6) | 2.02758e-07 prot_O14880 [extracellular] + pmet_HMR_6995_REV [cytosol] => 4,5-dihydro-4-hydroxy-5-S-glutathionyl-benzo[a]pyrene [cytosol] | several | - | - | -
HMR_6995_REVNo7: (reversible) (No7) | 2.02758e-07 prot_P78417 [extracellular] + pmet_HMR_6995_REV [cytosol] => 4,5-dihydro-4-hydroxy-5-S-glutathionyl-benzo[a]pyrene [cytosol] | several | - | - | -
HMR_6995_REVNo8: (reversible) (No8) | 2.02758e-07 prot_Q03013 [extracellular] + pmet_HMR_6995_REV [cytosol] => 4,5-dihydro-4-hydroxy-5-S-glutathionyl-benzo[a]pyrene [cytosol] | several | - | - | -
HMR_6995_REVNo9: (reversible) (No9) | 2.02758e-07 prot_O15217 [extracellular] + pmet_HMR_6995_REV [cytosol] => 4,5-dihydro-4-hydroxy-5-S-glutathionyl-benzo[a]pyrene [cytosol] | several | - | - | -
HMR_6995_REVNo10: (reversible) (No10) | 2.02758e-07 prot_Q9Y2Q3 [extracellular] + pmet_HMR_6995_REV [cytosol] => 4,5-dihydro-4-hydroxy-5-S-glutathionyl-benzo[a]pyrene [cytosol] | several | - | - | -
HMR_6995_REVNo11: (reversible) (No11) | 2.02758e-07 prot_P28161 [extracellular] + pmet_HMR_6995_REV [cytosol] => 4,5-dihydro-4-hydroxy-5-S-glutathionyl-benzo[a]pyrene [cytosol] | several | - | - | -
HMR_6995_REVNo12: (reversible) (No12) | 2.02758e-07 prot_P08263 [extracellular] + pmet_HMR_6995_REV [cytosol] => 4,5-dihydro-4-hydroxy-5-S-glutathionyl-benzo[a]pyrene [cytosol] | several | - | - | -
HMR_6995_REVNo13: (reversible) (No13) | 2.02758e-07 prot_P09210 [extracellular] + pmet_HMR_6995_REV [cytosol] => 4,5-dihydro-4-hydroxy-5-S-glutathionyl-benzo[a]pyrene [cytosol] | several | - | - | -
HMR_7019_REVNo1: (reversible) (No1) | 2.26943e-06 prot_P20815 [extracellular] + pmet_HMR_7019_REV [cytosol] => aflatoxin M1 [cytosol] + H+ [cytosol] + NADPH [cytosol] + O2 [cytosol] | several | - | - | -
HMR_7019_REVNo2: (reversible) (No2) | 2.26943e-06 prot_P04798 [extracellular] + pmet_HMR_7019_REV [cytosol] => aflatoxin M1 [cytosol] + H+ [cytosol] + NADPH [cytosol] + O2 [cytosol] | several | - | - | -
HMR_7019_REVNo3: (reversible) (No3) | 2.26943e-06 prot_P24462 [extracellular] + pmet_HMR_7019_REV [cytosol] => aflatoxin M1 [cytosol] + H+ [cytosol] + NADPH [cytosol] + O2 [cytosol] | several | - | - | -
HMR_7048_REVNo1: (reversible) (No1) | 2.26943e-06 prot_P20815 [extracellular] + pmet_HMR_7048_REV [cytosol] => bromobenzene [cytosol] + H+ [cytosol] + NADPH [cytosol] + O2 [cytosol] | several | - | - | -
HMR_7048_REVNo2: (reversible) (No2) | 2.26943e-06 prot_P04798 [extracellular] + pmet_HMR_7048_REV [cytosol] => bromobenzene [cytosol] + H+ [cytosol] + NADPH [cytosol] + O2 [cytosol] | several | - | - | -
HMR_7048_REVNo3: (reversible) (No3) | 2.26943e-06 prot_P24462 [extracellular] + pmet_HMR_7048_REV [cytosol] => bromobenzene [cytosol] + H+ [cytosol] + NADPH [cytosol] + O2 [cytosol] | several | - | - | -
HMR_0155_REVNo1: (reversible) (No1) | 6.34196e-06 prot_P05413 [extracellular] + pmet_HMR_0155_REV [cytosol] => butyrate [extracellular] | several | - | - | -
HMR_0155_REVNo2: (reversible) (No2) | 6.34196e-06 prot_Q6PCB7 [extracellular] + pmet_HMR_0155_REV [cytosol] => butyrate [extracellular] | several | - | - | -
HMR_0155_REVNo3: (reversible) (No3) | 6.34196e-06 prot_P16671 [extracellular] + pmet_HMR_0155_REV [cytosol] => butyrate [extracellular] | several | - | - | -
HMR_0155_REVNo4: (reversible) (No4) | 6.34196e-06 prot_Q5K4L6 [extracellular] + pmet_HMR_0155_REV [cytosol] => butyrate [extracellular] | several | - | - | -
HMR_0155_REVNo5: (reversible) (No5) | 6.34196e-06 prot_P07148 [extracellular] + pmet_HMR_0155_REV [cytosol] => butyrate [extracellular] | several | - | - | -
HMR_0155_REVNo6: (reversible) (No6) | 6.34196e-06 prot_Q01469 [extracellular] + pmet_HMR_0155_REV [cytosol] => butyrate [extracellular] | several | - | - | -
HMR_0155_REVNo7: (reversible) (No7) | 6.34196e-06 prot_Q6P1M0 [extracellular] + pmet_HMR_0155_REV [cytosol] => butyrate [extracellular] | several | - | - | -
HMR_0155_REVNo8: (reversible) (No8) | 6.34196e-06 prot_P15090 [extracellular] + pmet_HMR_0155_REV [cytosol] => butyrate [extracellular] | several | - | - | -
HMR_0164_REVNo1: (reversible) (No1) | 4.62963e-05 prot_P05413 [extracellular] + pmet_HMR_0164_REV [cytosol] => valeric acid [extracellular] | several | - | - | -
HMR_0164_REVNo2: (reversible) (No2) | 4.62963e-05 prot_Q6PCB7 [extracellular] + pmet_HMR_0164_REV [cytosol] => valeric acid [extracellular] | several | - | - | -
HMR_0164_REVNo3: (reversible) (No3) | 4.62963e-05 prot_P16671 [extracellular] + pmet_HMR_0164_REV [cytosol] => valeric acid [extracellular] | several | - | - | -
HMR_0164_REVNo4: (reversible) (No4) | 4.62963e-05 prot_Q5K4L6 [extracellular] + pmet_HMR_0164_REV [cytosol] => valeric acid [extracellular] | several | - | - | -
HMR_0164_REVNo5: (reversible) (No5) | 4.62963e-05 prot_P07148 [extracellular] + pmet_HMR_0164_REV [cytosol] => valeric acid [extracellular] | several | - | - | -
HMR_0164_REVNo6: (reversible) (No6) | 4.62963e-05 prot_Q01469 [extracellular] + pmet_HMR_0164_REV [cytosol] => valeric acid [extracellular] | several | - | - | -
HMR_0164_REVNo7: (reversible) (No7) | 4.62963e-05 prot_Q6P1M0 [extracellular] + pmet_HMR_0164_REV [cytosol] => valeric acid [extracellular] | several | - | - | -
HMR_0164_REVNo8: (reversible) (No8) | 4.62963e-05 prot_P15090 [extracellular] + pmet_HMR_0164_REV [cytosol] => valeric acid [extracellular] | several | - | - | -
HMR_0167_REVNo1: (reversible) (No1) | 4.62963e-05 prot_P05413 [extracellular] + pmet_HMR_0167_REV [cytosol] => hexanoic acid [extracellular] | several | - | - | -
HMR_0167_REVNo2: (reversible) (No2) | 4.62963e-05 prot_Q6PCB7 [extracellular] + pmet_HMR_0167_REV [cytosol] => hexanoic acid [extracellular] | several | - | - | -
HMR_0167_REVNo3: (reversible) (No3) | 4.62963e-05 prot_P16671 [extracellular] + pmet_HMR_0167_REV [cytosol] => hexanoic acid [extracellular] | several | - | - | -
HMR_0167_REVNo4: (reversible) (No4) | 4.62963e-05 prot_Q5K4L6 [extracellular] + pmet_HMR_0167_REV [cytosol] => hexanoic acid [extracellular] | several | - | - | -
HMR_0167_REVNo5: (reversible) (No5) | 4.62963e-05 prot_P07148 [extracellular] + pmet_HMR_0167_REV [cytosol] => hexanoic acid [extracellular] | several | - | - | -
HMR_0167_REVNo6: (reversible) (No6) | 4.62963e-05 prot_Q01469 [extracellular] + pmet_HMR_0167_REV [cytosol] => hexanoic acid [extracellular] | several | - | - | -
HMR_0167_REVNo7: (reversible) (No7) | 4.62963e-05 prot_Q6P1M0 [extracellular] + pmet_HMR_0167_REV [cytosol] => hexanoic acid [extracellular] | several | - | - | -
HMR_0167_REVNo8: (reversible) (No8) | 4.62963e-05 prot_P15090 [extracellular] + pmet_HMR_0167_REV [cytosol] => hexanoic acid [extracellular] | several | - | - | -
HMR_0170_REVNo1: (reversible) (No1) | 4.62963e-05 prot_P05413 [extracellular] + pmet_HMR_0170_REV [cytosol] => heptylic acid [extracellular] | several | - | - | -
HMR_0170_REVNo2: (reversible) (No2) | 4.62963e-05 prot_Q6PCB7 [extracellular] + pmet_HMR_0170_REV [cytosol] => heptylic acid [extracellular] | several | - | - | -
HMR_0170_REVNo3: (reversible) (No3) | 4.62963e-05 prot_P16671 [extracellular] + pmet_HMR_0170_REV [cytosol] => heptylic acid [extracellular] | several | - | - | -
HMR_0170_REVNo4: (reversible) (No4) | 4.62963e-05 prot_Q5K4L6 [extracellular] + pmet_HMR_0170_REV [cytosol] => heptylic acid [extracellular] | several | - | - | -
HMR_0170_REVNo5: (reversible) (No5) | 4.62963e-05 prot_P07148 [extracellular] + pmet_HMR_0170_REV [cytosol] => heptylic acid [extracellular] | several | - | - | -
HMR_0170_REVNo6: (reversible) (No6) | 4.62963e-05 prot_Q01469 [extracellular] + pmet_HMR_0170_REV [cytosol] => heptylic acid [extracellular] | several | - | - | -
HMR_0170_REVNo7: (reversible) (No7) | 4.62963e-05 prot_Q6P1M0 [extracellular] + pmet_HMR_0170_REV [cytosol] => heptylic acid [extracellular] | several | - | - | -
HMR_0170_REVNo8: (reversible) (No8) | 4.62963e-05 prot_P15090 [extracellular] + pmet_HMR_0170_REV [cytosol] => heptylic acid [extracellular] | several | - | - | -
HMR_0173_REVNo1: (reversible) (No1) | 4.62963e-05 prot_P05413 [extracellular] + pmet_HMR_0173_REV [cytosol] => octanoic acid [extracellular] | several | - | - | -
HMR_0173_REVNo2: (reversible) (No2) | 4.62963e-05 prot_Q6PCB7 [extracellular] + pmet_HMR_0173_REV [cytosol] => octanoic acid [extracellular] | several | - | - | -
HMR_0173_REVNo3: (reversible) (No3) | 4.62963e-05 prot_P16671 [extracellular] + pmet_HMR_0173_REV [cytosol] => octanoic acid [extracellular] | several | - | - | -
HMR_0173_REVNo4: (reversible) (No4) | 4.62963e-05 prot_Q5K4L6 [extracellular] + pmet_HMR_0173_REV [cytosol] => octanoic acid [extracellular] | several | - | - | -
HMR_0173_REVNo5: (reversible) (No5) | 4.62963e-05 prot_P07148 [extracellular] + pmet_HMR_0173_REV [cytosol] => octanoic acid [extracellular] | several | - | - | -
HMR_0173_REVNo6: (reversible) (No6) | 4.62963e-05 prot_Q01469 [extracellular] + pmet_HMR_0173_REV [cytosol] => octanoic acid [extracellular] | several | - | - | -
HMR_0173_REVNo7: (reversible) (No7) | 4.62963e-05 prot_Q6P1M0 [extracellular] + pmet_HMR_0173_REV [cytosol] => octanoic acid [extracellular] | several | - | - | -
HMR_0173_REVNo8: (reversible) (No8) | 4.62963e-05 prot_P15090 [extracellular] + pmet_HMR_0173_REV [cytosol] => octanoic acid [extracellular] | several | - | - | -
HMR_0176_REVNo1: (reversible) (No1) | 4.62963e-05 prot_P05413 [extracellular] + pmet_HMR_0176_REV [cytosol] => nonanoic acid [extracellular] | several | - | - | -
HMR_0176_REVNo2: (reversible) (No2) | 4.62963e-05 prot_Q6PCB7 [extracellular] + pmet_HMR_0176_REV [cytosol] => nonanoic acid [extracellular] | several | - | - | -
HMR_0176_REVNo3: (reversible) (No3) | 4.62963e-05 prot_P16671 [extracellular] + pmet_HMR_0176_REV [cytosol] => nonanoic acid [extracellular] | several | - | - | -
HMR_0176_REVNo4: (reversible) (No4) | 4.62963e-05 prot_Q5K4L6 [extracellular] + pmet_HMR_0176_REV [cytosol] => nonanoic acid [extracellular] | several | - | - | -
HMR_0176_REVNo5: (reversible) (No5) | 4.62963e-05 prot_P07148 [extracellular] + pmet_HMR_0176_REV [cytosol] => nonanoic acid [extracellular] | several | - | - | -
HMR_0176_REVNo6: (reversible) (No6) | 4.62963e-05 prot_Q01469 [extracellular] + pmet_HMR_0176_REV [cytosol] => nonanoic acid [extracellular] | several | - | - | -
HMR_0176_REVNo7: (reversible) (No7) | 4.62963e-05 prot_Q6P1M0 [extracellular] + pmet_HMR_0176_REV [cytosol] => nonanoic acid [extracellular] | several | - | - | -
HMR_0176_REVNo8: (reversible) (No8) | 4.62963e-05 prot_P15090 [extracellular] + pmet_HMR_0176_REV [cytosol] => nonanoic acid [extracellular] | several | - | - | -
HMR_0179_REVNo1: (reversible) (No1) | 4.62963e-05 prot_P05413 [extracellular] + pmet_HMR_0179_REV [cytosol] => decanoic acid [extracellular] | several | - | - | -
HMR_0179_REVNo2: (reversible) (No2) | 4.62963e-05 prot_Q6PCB7 [extracellular] + pmet_HMR_0179_REV [cytosol] => decanoic acid [extracellular] | several | - | - | -
HMR_0179_REVNo3: (reversible) (No3) | 4.62963e-05 prot_P16671 [extracellular] + pmet_HMR_0179_REV [cytosol] => decanoic acid [extracellular] | several | - | - | -
HMR_0179_REVNo4: (reversible) (No4) | 4.62963e-05 prot_Q5K4L6 [extracellular] + pmet_HMR_0179_REV [cytosol] => decanoic acid [extracellular] | several | - | - | -